1316408.3 (emmamglass/PATHGENN): Methane metabolism
Organism: Streptococcus sp. HSISM1
9 reactions and 8 genes.
The model file names no subsystems; reactions are grouped by the subsystem or pathway that their identifiers have in BiGG, VMH, KEGG or MetaCyc, so a group may be only a fragment of its pathway.
The model names genes by KEGG entries, such as msi:Msm_0974. These are probably homologs, not this organism's own genes.

reaction | equation | compartment | EC | gene rule | PMID
rxn16235_c: (2S)-Lactyl-2-Diphospho-5'-Guanosine:7,8-Didemethyl-8-Hydroxy-5-Deazariboflavin Lactylphosphotransferase | 7,8-didemethyl-8-hydroxy-5-deazariboflavin + lactyl-(2)-diphospho-(5')-guanosine => 10-[(2S,3S,4R)-5-{[(1S)-1-carboxylatoethyl phosphonato]oxy}-2,3,4-trihydroxypentyl]-8-hydroxy- 2,4-dioxo-2H,3H,4H,10H-pyrimido[4,5-b]quinolin-3-ide + GMP + H+ | cytosol | 2.7.8.28 | msi:Msm_0974 | -
rxn16236_c: L-glutamate:coenzyme F420-0 ligase (GDP-forming) | L-Glutamate + GTP + 10-[(2S,3S,4R)-5-{[(1S)-1-carboxylatoethyl phosphonato]oxy}-2,3,4-trihydroxypentyl]-8-hydroxy- 2,4-dioxo-2H,3H,4H,10H-pyrimido[4,5-b]quinolin-3-ide => Coenzyme F420-1 + Phosphate + GDP + H+ | cytosol | 6.3.2.31 | nda:Ndas_3768 | -
rxn16237_c: L-glutamate:coenzyme F420-1 ligase (GDP-forming) | Coenzyme F420-1 + L-Glutamate + GTP => Coenzyme F420 + Phosphate + GDP + H+ | cytosol | 6.3.2.34 | nda:Ndas_3768 | -
rxn07849_c: rxn07849 | Formylmethanofuran + H2O <=> Formate + Methanofuran | cytosol | 1.2.99.5 | mhi:Mhar_0798 | -
rxn38706_c: S-FORMYLGLUTATHIONE-HYDROLASE-RXN | S-Formylglutathione + H2O <=> GSH + Formate + H+ | cytosol | 3.1.2.12 | pgi:PG_0425 | -
rxn31335_c: Fructose-Bisphosphate Aldolase, Putative | Glycerone-phosphate + Glyceraldehyde3-phosphate <=> D-fructose-1,6-bisphosphate | cytosol | 4.1.2.13 | scp:HMPREF0833_11893 | -
rxn34257_c: Phosphofructokinase | ATP + D-fructose-6-phosphate <=> ADP + H+ + D-fructose-1,6-bisphosphate | cytosol | 2.7.1.11 | scp:HMPREF0833_10249 | -
rxn03644_c: D-Arabino-Hex-3-Ulose-6-Phosphate Isomerase | D-arabino-6-Phospho-hex-3-ulose <=> D-fructose-6-phosphate | cytosol | 5.3.1.27 | erb:A4V01_19470 | -
rxn15964_c: 5,10-methylenetetrahydromethanopterin:glycine hydroxymethyltransferase | H4MPT + L-Serine <=> 5,10-Methylenetetrahydromethanopterin + H2O + Glycine | cytosol | 2.1.2.-, 2.1.2.1 | scp:HMPREF0833_10492 | -

Genes: msi:Msm_0974, mhi:Mhar_0798, pgi:PG_0425, scp:HMPREF0833_10249, scp:HMPREF0833_11893, erb:A4V01_19470, scp:HMPREF0833_10492, nda:Ndas_3768